M_barkeri_model_iMG746_trimmed (MathCancer/PhysiCell): Cysteine Metabolism
Organism: an organism or community that the file does not name
3 reactions and 5 genes.

1. serine O acetyltransferase, EC 2.3.1.30
   Acetyl-CoA + L-Serine → O-Acetyl-L-serine + Coenzyme-A  (cytoplasm)
   Genes: Mbar_A0476 or Mbar_A1106 or Mbar_A2421

2. cysteine synthase reversible
   O-Acetyl-L-serine + Hydrogen-sulfide → Acetate + L-Cysteine + H  (cytoplasm)
   Genes: Mbar_A2422

3. Cysteine Desulfhydrase, EC 4.4.1.1, 4.4.1.28, 4.4.1.8
   L-Cysteine + H2O → Hydrogen-sulfide + Ammonium + Pyruvate  (cytoplasm)
   Genes: Mbar_A3023